Lysine degradation in an organism or community that the file does not name
Subsystem of 1496.3071.PATRIC.KEGGprot.bhi (csbl/cdifficile_diet_interactions), a genome-scale metabolic model of an organism or community that the file does not name. It holds 4 reactions and 4 genes.
The model file names no subsystems; reactions are grouped by the subsystem or pathway that their identifiers have in BiGG, VMH, KEGG or MetaCyc, so a group may be only a fragment of its pathway.
Gene identifiers with a prefix, such as tli:Tlie_1391, appear to be sequence matches in KEGG and can belong to other species.

- L-Lysine ⇌ L-beta-Lysine in the cytosol. L-Lysine 2,3-aminomutase (EC 5.4.3.2), encoded by tli:Tlie_1391.
- 2,5-Diaminohexanoate + H2O + NAD ⇌ 2-Amino-5-oxohexanoate + NADH + NH3 + H+ in the cytosol. 2,5-Diaminohexanoate:NAD+ oxidoreductase (deaminating) (EC 1.4.1.12), encoded by cdf:CD630_04420.
- H2O + NADP + 2,5-Diaminohexanoate ⇌ NADPH + NH3 + H+ + 2-Amino-5-oxohexanoate in the cytosol. 2,5-Diaminohexanoate:NADP+ oxidoreductase (deaminating) (EC 1.4.1.12), encoded by cdf:CD630_04420.
- Butyryl-CoA + Acetoacetate ⇌ Butyrate + Acetoacetyl-CoA in the cytosol. Butanoyl-CoA:acetoacetate CoA-transferase (EC 2.8.3.9), encoded by cdc:CD196_2518 or cdf:CD630_26780.

Genes: tli:Tlie_1391, cdf:CD630_04420, cdc:CD196_2518, cdf:CD630_26780